BOM_ss5_draft (dr-richard-barker/Myco_tissue_RNAseq): Propanoate metabolism
Organism: an organism or community that the file does not name
4 reactions and 4 genes.
The model file names no subsystems; reactions are grouped by the subsystem or pathway that their identifiers have in BiGG, VMH, KEGG or MetaCyc, so a group may be only a fragment of its pathway.

1. 2-Hydroxybutyrate:NAD+ oxidoreductase (rxn00741), EC 1.1.1.27
   2-Hydroxybutyrate + NAD ⇌ NADH + H+ + 2-Oxobutyrate  (cytosol)
   Genes: KAN1691107.1

2. ATP:propanoate adenylyltransferase (rxn00986), EC 6.2.1.1, 6.2.1.17
   ATP + Propionate → PPi + Propionyladenylate  (cytosol)
   Genes: KAN1672304.1

3. Propionyladenylate:CoA propionyltransferase (rxn00675), EC 6.2.1.1, 6.2.1.17
   Propionyladenylate + CoA ⇌ AMP + H+ + Propionyl-CoA  (cytosol)
   Genes: KAN1672304.1

4. Propane-1,3-diol:NAD+ 1-oxidoreductase (rxn01710), EC 1.1.1.1, 1.1.1.202
   Propanal + NADH + H+ ⇌ Optal + NAD  (cytosol)
   Genes: KAN1670757.1 or KAN1682943.1

Genes: KAN1672304.1, KAN1691107.1, KAN1670757.1, KAN1682943.1